GCF_009874195.1 (pascalaldo/bigg_models_data): Cell Envelope Biosynthesis, Cellulose Metabolism
Organism: an organism or community that the file does not name
3 reactions.
The model file names no subsystems; reactions are grouped by the subsystem or pathway that their identifiers have in BiGG, VMH, KEGG or MetaCyc, so a group may be only a fragment of its pathway.

- H2O [cytosol] + 4 UDPglucose [cytosol] → Cellulose (n=4 repeating units) [periplasm] + 4 H+ [cytosol] + 4 UDP [cytosol]. Cellulose synthase  UDP forming, no gene assigned.
- Cellulose (n=4 repeating units) + H2O → 2 Cellobiose in the periplasm. Endo 1 4 D glucanase cellolose, no gene assigned.
- Cellobiose + H2O → 2 D-Glucose in the periplasm. Beta glucosidase  periplasmic, no gene assigned.